Histidine metabolism in Homo sapiens
Subsystem of blankName (saracardoso/Metabolic_Models), a genome-scale metabolic model of Homo sapiens. It holds 15 reactions and 45 genes.

- 5-formiminotetrahydrofolate + glutamate => H+ + N-formimino-L-glutamate + THF in the cytosol. MAR04658 (EC 2.1.2.5), encoded by FTCD. PMID 10773664, 13672973, 14697341, 15272307, 7050870, 9677387. Closed in the default model.
- 4-aminobutyrate + ATP + histidine => AMP + H+ + homocarnosine + PPi in the cytosol. Formation of homocarnosine (EC 6.3.2.11), encoded by CARNS1. PMID 448355, 487087. Closed in the default model.
- H2O + homocarnosine => 4-aminobutyrate + histidine in the cytosol. Hydrolysis of homocarnosine (EC 3.4.13.18, 3.4.13.20), encoded by CNDP2 or CNDP1. PMID 2334521, 4026801. Closed in the default model.
- H+ + histidine => CO2 + histamine in the cytosol. MAR04428 (EC 4.1.1.22, 4.1.1.28), encoded by DDC or HDC. PMID 11513473, 6778871. Closed in the default model.
- histamine + SAM => H+ + N-methylhistamine + SAH in the cytosol. MAR04429 (EC 2.1.1.8), encoded by HNMT.
- H2O + N-methylhistamine + O2 => H+ + H2O2 + methylimidazole-acetaldehyde + NH3 in the cytosol. MAR04430 (EC 1.4.3.4), encoded by AOC1 or MAOB or AOC3 or AOC2 or MAOA.
- H2O + methylimidazole-acetaldehyde + NAD+ => 2 H+ + methylimidazoleacetic acid + NADH in the cytosol. MAR04431 (EC 1.2.1.5), encoded by ALDH3B1 or ALDH3A1 or ALDH3B2 or ALDH1A3.
- H2O + histamine + O2 => H+ + H2O2 + imidazole-4-acetaldehyde + NH3 in the cytosol. MAR08783 (EC 1.4.3.6, 1.4.3.21, 1.4.3.22), encoded by AOC1 or AOC3 or AOC2.
- H2O + imidazole-4-acetaldehyde + NAD+ => 2 H+ + imidazole-4-acetate + NADH in the cytosol. MAR08784 (EC 1.2.1.3), encoded by ALDH3A2 or ALDH2 or ALDH1B1 or ALDH9A1 or ALDH7A1.
- histidine => H+ + NH3 + urocanate in the cytosol. MAR04437 (EC 4.3.1.3), encoded by HAL. PMID 9432011.
- H2O + urocanate => 4-imidazolone-5-propanoate in the cytosol. MAR04712 (EC 4.2.1.49), encoded by UROC1. PMID 14702039. Closed in the default model.
- 4-imidazolone-5-propanoate + H2O => H+ + N-formimino-L-glutamate in the cytosol. MAR04660 (EC 3.5.2.7), encoded by AMDHD1. PMID 13739526, 13914653. Closed in the default model.
- histidine + SAM <=> H+ + SAH + 3-Methylhistidine in the cytosol. Formation of Methyl-Histidine (EC 2.1.1.-), no gene assigned. PMID 21962087.
- acetyl-CoA + S-[2-carboxy-1-(1H-imidazol-4-yl)ethyl]-L-cysteine => CoA + H+ + N-acetyl-S-[2-carboxy-1-(1H-imidazol-4-yl)ethyl]-L-cysteine in the cytosol. MAR05338 (EC 2.3.1.199), encoded by ELOVL5 or ELOVL1 or ELOVL4 or ELOVL3 or ELOVL7 or ELOVL6 or ELOVL2. PMID 8898873, 11669511. Closed in the default model.
- H2O + N-acetyl-S-[2-carboxy-1-(1H-imidazol-4-yl)ethyl]-L-cysteine => acetate + S-[2-carboxy-1-(1H-imidazol-4-yl)ethyl]-L-cysteine in the cytosol. MAR05339 (EC 3.5.1.-), encoded by SIRT2 or SIRT6 or ACER3 or SIRT1 or SIRT5 or OARD1 or ACY3 or MACROD1 or NAAA or SIRT3 or NTAQ1 or NTAN1 or MACROD2 or SIRT7. PMID 11669511, 8898873. Closed in the default model.

Genes: CARNS1, CNDP2, CNDP1, DDC, HDC, HNMT, AOC1, MAOB, AOC3, AOC2, MAOA, ALDH3B1, ALDH3A1, ALDH3B2, ALDH1A3, HAL, FTCD, AMDHD1, UROC1, ELOVL5, ELOVL1, ELOVL4, ELOVL3, ELOVL7, ELOVL6, ELOVL2, SIRT2, SIRT6, ACER3, SIRT1, SIRT5, OARD1, ACY3, MACROD1, NAAA, SIRT3, NTAQ1, NTAN1, MACROD2, SIRT7, ALDH3A2, ALDH2, ALDH1B1, ALDH9A1, ALDH7A1